Biotin metabolism in Escherichia coli P02997067 6
Subsystem of AGORA2 Escherichia coli P02997067 6, a genome-scale metabolic model of Escherichia coli P02997067 6, version 2.01. It holds 17 reactions and 9 genes.

1. 8-amino-7-oxononanoate synthase (AOXSr), EC 2.3.1.47
   L-alanine + H+ + Pimeloyl-CoA <-> 8-Amino-7-oxononanoate + CO2 + CoA  (cytosol)
   MetaNetX MNXR733

2. adenosylmethionine-8-amino-7-oxononanoate transaminase (AMAOTr), EC 2.6.1.62
   8-Amino-7-oxononanoate + S-Adenosyl-L-methionine <-> S-Adenosyl-4-methylthio-2-oxobutanoate + 7,8-Diaminononanoate  (cytosol)
   Genes: 1116131.3.1179.peg
   MetaNetX MNXR700

3. dethiobiotin synthase (DBTS), EC 6.3.3.3
   ATP + CO2 + 7,8-Diaminononanoate -> ADP + Dethiobiotin + 3 H+ + phosphate  (cytosol)
   Genes: 1116131.3.1183.peg or 1116131.3.2344.peg
   MetaNetX MNXR1455

4. Biotin synthase (BTS4), EC 2.8.1.6
   S-Adenosyl-L-methionine + Dethiobiotin + Sulfur -> Biotin + 5-Deoxyadenosine + H+ + L-methionine  (cytosol)
   Genes: 1116131.3.1180.peg
   MetaNetX MNXR81823

5. Biotin sulfoxide reductase (BSORx), EC 1.-.-.-
   d-biotin d-sulfoxide + H+ + NADH -> Biotin + H2O + NAD+  (cytosol)
   Genes: ECP029970676_RS22960
   MetaNetX MNXR26767

6. Biotin sulfoxide reductase (BSORy), EC 1.-.-.-
   d-biotin d-sulfoxide + H+ + NADPH -> Biotin + H2O + NADP+  (cytosol)
   Genes: ECP029970676_RS22960
   MetaNetX MNXR26768

7. biotin-carboxyl-carrier-protein:carbon-dioxide ligase (ADP-forming) (BTNCLi)
   Holocarboxylase (biotin covalent bound to Lys residue of apoC) + ATP + Bicarbonate -> ADP + Carboxybiotin-carboxyl-carrier protein + H+ + phosphate  (cytosol)
   Genes: ECP029970676_RS21650 and unknown gene and ECP029970676_RS21510 and ECP029970676_RS21505

8. Malonyl-CoA methyltransferase BioC (MALCOAMT), EC 2.1.1.197
   S-Adenosyl-L-methionine + Malonyl-CoA -> S-Adenosyl-L-homocysteine + Malonyl-CoA methyl ester  (cytosol)

9. Malonyl-CoA condensation catalyzed by FabH (MALCOACD)
   H+ + Malonyl-[acyl-carrier protein] + Malonyl-CoA methyl ester -> 3-ketoglutaryl-ACP methyl ester + CO2 + CoA  (cytosol)

10. 3-ketoacyl-ACP-reductase (FabG) (3OAACPR1)
   3-ketoglutaryl-ACP methyl ester + H+ + NADPH -> 3-hydroxyglutaryl-ACP methyl ester + NADP+  (cytosol)

11. 3-hydroxyacyl-ACP-dehydratase (FabZ) (3HACPR1)
   3-hydroxyglutaryl-ACP methyl ester -> Enoylglutaryl-ACP methyl ester + H2O  (cytosol)

12. Enoyl-ACP-reductase (FabI) (EACPR1)
   Enoylglutaryl-ACP methyl ester + H+ + NADPH -> Glutaryl-ACP methyl ester + NADP+  (cytosol)

13. Glutaryl-ACP condensation catalyzed by FabB or FabF (GACPCD)
   Glutaryl-ACP methyl ester + H+ + Malonyl-[acyl-carrier protein] -> 3-ketopimeloyl-ACP methyl ester + acyl carrier protein + CO2  (cytosol)

14. 3-ketoacyl-ACP-reductase (FabG) (3OAACPR2)
   3-ketopimeloyl-ACP methyl ester + H+ + NADPH -> 3-hydroxypimeloyl-ACP methyl ester + NADP+  (cytosol)

15. 3-hydroxyacyl-ACP-dehydratase (FabZ) (3HACPR2)
   3-hydroxypimeloyl-ACP methyl ester -> Enoylpimeloyl-ACP methyl ester + H2O  (cytosol)

16. Enoyl-ACP-reductase (FabI) (EACPR2)
   Enoylpimeloyl-ACP methyl ester + H+ + NADPH -> NADP+ + Pimeloyl-ACP methyl ester  (cytosol)

17. Cleavage of ester from pimeloyl-ACP methyl ester (BioH) (PMACPME), EC 3.1.1.85
   H2O + Pimeloyl-ACP methyl ester -> H+ + methanol + Pimeloyl-ACP  (cytosol)
   Genes: 1116131.3.4336_4.peg

Genes: 1116131.3.1179.peg, ECP029970676_RS22960, ECP029970676_RS21650, ECP029970676_RS21510, ECP029970676_RS21505, 1116131.3.1180.peg, 1116131.3.1183.peg, 1116131.3.2344.peg, 1116131.3.4336_4.peg